One subsystem of C_beijerinckii_13821 (DriesClose/Validation-PaRMMoSaHN), a genome-scale metabolic model of an organism or community that the file does not name: 15 reactions and 14 genes.

1. cellobiose glucohydrolase, EC 3.2.1.21
   H2O + CELB → 2 beta-D-Glucose  (cytosol)
   Genes: EGBHEG_06150 or EGBHEG_06940 or EGBHEG_07695 or EGBHEG_07935 or EGBHEG_08315 or EGBHEG_08360 or EGBHEG_08370 or EGBHEG_11200 or EGBHEG_11425 or EGBHEG_12800 or EGBHEG_13035 or EGBHEG_15260 or EGBHEG_20945 or EGBHEG_26220

2. cellobiose glucohydrolase, EC 3.2.1.21
   H2O + CELB → 2 D-Glucose  (cytosol)
   Genes: EGBHEG_06150 or EGBHEG_06940 or EGBHEG_07695 or EGBHEG_07935 or EGBHEG_08315 or EGBHEG_08360 or EGBHEG_08370 or EGBHEG_11200 or EGBHEG_11425 or EGBHEG_12800 or EGBHEG_13035 or EGBHEG_15260 or EGBHEG_20945 or EGBHEG_26220

3. beta-glucosidase (methyl-alpha-D-glucoside), EC 3.2.1.21
   H2O + alpha-Methyl-D-glucoside ⇌ D-Glucose + Methanol  (cytosol)
   Genes: EGBHEG_06150 or EGBHEG_06940 or EGBHEG_07695 or EGBHEG_07935 or EGBHEG_08315 or EGBHEG_08360 or EGBHEG_08370 or EGBHEG_11200 or EGBHEG_11425 or EGBHEG_12800 or EGBHEG_13035 or EGBHEG_15260 or EGBHEG_20945 or EGBHEG_26220

4. beta-glucosidase, EC 3.2.1.21
   H2O + beta-Methylglucoside ⇌ D-Glucose + Methanol  (cytosol)
   Genes: EGBHEG_06150 or EGBHEG_06940 or EGBHEG_07695 or EGBHEG_07935 or EGBHEG_08315 or EGBHEG_08360 or EGBHEG_08370 or EGBHEG_11200 or EGBHEG_11425 or EGBHEG_12800 or EGBHEG_13035 or EGBHEG_15260 or EGBHEG_20945 or EGBHEG_26220

5. beta-D-Glucosyl-2-coumarinate glucohydrolase, EC 3.2.1.21
   H2O + beta-D-Glucosyl-2-coumarinate → D-Glucose + 2-Coumarinate  (cytosol)
   Genes: EGBHEG_06150 or EGBHEG_06940 or EGBHEG_07695 or EGBHEG_07935 or EGBHEG_08315 or EGBHEG_08360 or EGBHEG_08370 or EGBHEG_11200 or EGBHEG_11425 or EGBHEG_12800 or EGBHEG_13035 or EGBHEG_15260 or EGBHEG_20945 or EGBHEG_26220

6. D-Glucoside glucohydrolase, EC 3.2.1.21
   H2O + D-Glucoside → D-Glucose + ROH  (cytosol)
   Genes: EGBHEG_06150 or EGBHEG_06940 or EGBHEG_07695 or EGBHEG_07935 or EGBHEG_08315 or EGBHEG_08360 or EGBHEG_08370 or EGBHEG_11200 or EGBHEG_11425 or EGBHEG_12800 or EGBHEG_13035 or EGBHEG_15260 or EGBHEG_20945 or EGBHEG_26220

7. Cyanoglycoside glucohydrolase, EC 3.2.1.21
   H2O + Cyanoglycoside → D-Glucose + Cyanohydrin  (cytosol)
   Genes: EGBHEG_06150 or EGBHEG_06940 or EGBHEG_07695 or EGBHEG_07935 or EGBHEG_08315 or EGBHEG_08360 or EGBHEG_08370 or EGBHEG_11200 or EGBHEG_11425 or EGBHEG_12800 or EGBHEG_13035 or EGBHEG_15260 or EGBHEG_20945 or EGBHEG_26220

8. cellobiose glucohydrolase, EC 3.2.1.21
   H2O + beta-Cellobiose → 2 beta-D-Glucose  (cytosol)
   Genes: EGBHEG_06150 or EGBHEG_06940 or EGBHEG_07695 or EGBHEG_07935 or EGBHEG_08315 or EGBHEG_08360 or EGBHEG_08370 or EGBHEG_11200 or EGBHEG_11425 or EGBHEG_12800 or EGBHEG_13035 or EGBHEG_15260 or EGBHEG_20945 or EGBHEG_26220

9. cellobiose glucohydrolase, EC 3.2.1.21
   H2O + alpha-Cellobiose → 2 ALPHA-D-GLUCOSE  (cytosol)
   Genes: EGBHEG_06150 or EGBHEG_06940 or EGBHEG_07695 or EGBHEG_07935 or EGBHEG_08315 or EGBHEG_08360 or EGBHEG_08370 or EGBHEG_11200 or EGBHEG_11425 or EGBHEG_12800 or EGBHEG_13035 or EGBHEG_15260 or EGBHEG_20945 or EGBHEG_26220

10. Cyanoglycoside glucohydrolase, EC 3.2.1.21
   H2O + Cyanoglycoside → beta-D-Glucose + Cyanohydrin  (cytosol)
   Genes: EGBHEG_06150 or EGBHEG_06940 or EGBHEG_07695 or EGBHEG_07935 or EGBHEG_08315 or EGBHEG_08360 or EGBHEG_08370 or EGBHEG_11200 or EGBHEG_11425 or EGBHEG_12800 or EGBHEG_13035 or EGBHEG_15260 or EGBHEG_20945 or EGBHEG_26220

11. Cyanoglycoside glucohydrolase, EC 3.2.1.21
   H2O + Cyanoglycoside → Cyanohydrin + ALPHA-D-GLUCOSE  (cytosol)
   Genes: EGBHEG_06150 or EGBHEG_06940 or EGBHEG_07695 or EGBHEG_07935 or EGBHEG_08315 or EGBHEG_08360 or EGBHEG_08370 or EGBHEG_11200 or EGBHEG_11425 or EGBHEG_12800 or EGBHEG_13035 or EGBHEG_15260 or EGBHEG_20945 or EGBHEG_26220

12. beta-D-Glucosyl-2-coumarinate glucohydrolase, EC 3.2.1.21
   H2O + beta-D-Glucosyl-2-coumarinate → beta-D-Glucose + 2-Coumarinate  (cytosol)
   Genes: EGBHEG_06150 or EGBHEG_06940 or EGBHEG_07695 or EGBHEG_07935 or EGBHEG_08315 or EGBHEG_08360 or EGBHEG_08370 or EGBHEG_11200 or EGBHEG_11425 or EGBHEG_12800 or EGBHEG_13035 or EGBHEG_15260 or EGBHEG_20945 or EGBHEG_26220

13. beta-D-Glucosyl-2-coumarinate glucohydrolase, EC 3.2.1.21
   H2O + beta-D-Glucosyl-2-coumarinate → 2-Coumarinate + ALPHA-D-GLUCOSE  (cytosol)
   Genes: EGBHEG_06150 or EGBHEG_06940 or EGBHEG_07695 or EGBHEG_07935 or EGBHEG_08315 or EGBHEG_08360 or EGBHEG_08370 or EGBHEG_11200 or EGBHEG_11425 or EGBHEG_12800 or EGBHEG_13035 or EGBHEG_15260 or EGBHEG_20945 or EGBHEG_26220

14. 1,4-beta-D-Glucan glucohydrolase, EC 3.2.1.21
   H2O + Cellulose → beta-D-Glucose  (cytosol)
   Genes: EGBHEG_06150 or EGBHEG_06940 or EGBHEG_07695 or EGBHEG_07935 or EGBHEG_08315 or EGBHEG_08360 or EGBHEG_08370 or EGBHEG_11200 or EGBHEG_11425 or EGBHEG_12800 or EGBHEG_13035 or EGBHEG_15260 or EGBHEG_20945 or EGBHEG_26220

15. Extracellular cellulose degradation, EC 3.2.1.21
   499 H2O + Cellulose-e0 → 500 D-Glucose  (extracellular space)
   Genes: EGBHEG_06150 or EGBHEG_06940 or EGBHEG_07695 or EGBHEG_07935 or EGBHEG_08315 or EGBHEG_08360 or EGBHEG_08370 or EGBHEG_11200 or EGBHEG_11425 or EGBHEG_12800 or EGBHEG_13035 or EGBHEG_15260 or EGBHEG_20945 or EGBHEG_26220

Subsystem: linamarin degradation